One subsystem of Klebsiella pneumoniae MGH 78578 (ModelSEED/ProjectNotebooks), a genome-scale metabolic model of Klebsiella pneumoniae subsp. pneumoniae MGH 78578: 8 reactions and 8 genes.
The model file names no subsystems; reactions are grouped by the subsystem or pathway that their identifiers have in BiGG, VMH, KEGG or MetaCyc, so a group may be only a fragment of its pathway.

1. 1-Deoxy-D-xylulose-5-phosphate pyruvate-lyase (carboxylating), EC 2.2.1.7
   Pyruvate + Glyceraldehyde3-phosphate + H+ -> 1-deoxy-D-xylulose5-phosphate + CO2  (cytosol)
   Genes: peg_376

2. Thiamin hydrolase, EC 3.5.99.2
   Thiamin + H2O <-> 4-Methyl-5--2-hydroxyethyl-thiazole + Toxopyrimidine + H+  (cytosol)
   Genes: peg_1809 or peg_1738

3. ATP:4-amino-5-hydroxymethyl-2-methylpyrimidine 5-phosphotransferase, EC 2.7.1.49
   ATP + Toxopyrimidine <-> 4-Amino-5-phosphomethyl-2-methylpyrimidine + ADP  (cytosol)
   Genes: peg_2554

4. ATP:4-amino-2-methyl-5-phosphomethylpyrimidine phosphotransferase, EC 2.7.4.7
   ATP + 4-Amino-5-phosphomethyl-2-methylpyrimidine <-> 4-Amino-2-methyl-5-diphosphomethylpyrimidine + ADP  (cytosol)
   Genes: peg_2554

5. 2-Methyl-4-amino-5-hydroxymethylpyrimidine-diphosphate:4-methyl-5-, EC 2.5.1.3
   4-Amino-2-methyl-5-diphosphomethylpyrimidine + H+ + 4-Methyl-5--2-phosphoethyl-thiazole <-> PPi + Thiamine phosphate  (cytosol)
   Genes: peg_4397

6. ATP:thiamin-phosphate phosphotransferase, EC 2.7.4.16
   ATP + Thiamine phosphate <-> ADP + TPP  (cytosol)
   Genes: peg_373

7. ATP:thiamine phosphotransferase, EC 2.7.1.89
   ATP + Thiamin <-> Thiamine phosphate + ADP  (cytosol)
   Genes: peg_1120

8. ATP:4-methyl-5-(2-hydroxyethyl)-thiazole 2-phosphotransferase, EC 2.7.1.50
   ATP + 4-Methyl-5--2-hydroxyethyl-thiazole <-> ADP + 4-Methyl-5--2-phosphoethyl-thiazole  (cytosol)
   Genes: peg_2555

Subsystem: Thiamine metabolism